# Biosynthesis of unsaturated fatty acids - Salmonella enterica subsp. enterica serovar Thompson
KEGG pathway sene01040
Organism: Salmonella enterica subsp. enterica serovar Thompson (Prokaryotes > Bacteria > Enterobacteria > Salmonella)
Genes are placed on KEGG's reference pathway by orthology. The organism may not use every step.
Class: Metabolism > Lipid metabolism

Reactions:
- Palmitoyl-CoA => Hexadecanoic acid. Palmitoyl-CoA + H2O <=> CoA + Hexadecanoic acid (R01274, EC 3.1.2.2, 3.1.2.20, 3.1.2.-). Catalysed by acyl-CoA thioesterase I: IA1_02680; acyl-CoA thioesterase II: IA1_02470; acyl-CoA thioesterase: IA1_08615.
